Valine Biosynthesis (SMP0403827, PW415266)

Organism: Escherichia coli IAI39
Category: Metabolite Pathway / Metabolic
Propagated by homology from SMP0000832

Description
The pathway of valine biosynthesis starts with pyruvic acid interacting with a hydrogen ion through a acetolactate synthase / acetohydroxybutanoate synthase or a acetohydroxybutanoate synthase / acetolactate synthase resulting in the release of carbon dioxide and (S)-2-acetolactate. The latter compound then interacts with a hydrogen ion through an NADPH driven acetohydroxy acid isomeroreductase resulting in the release of a NADP and an (R) 2,3-dihydroxy-3-methylvalerate. The latter compound is then dehydrated by a dihydroxy acid dehydratase resulting in the release of water and isovaleric acid. Isovaleric acid interacts with an L-glutamic acid through a Valine Transaminase resulting in a oxoglutaric acid and an L-valine. L-valine is then transported into the periplasmic space through a L-valine efflux transporter.

References
PMID 6308579, PMID 1630901, PMID 9278503, PMID 2989782, PMID 2989781, PMID 7686882, PMID 3897211, PMID 392469, PMID 3550695, PMID 3003115, PMID 1379743, PMID 7771772, PMID 3315862, PMID 9205837, PMID 16738553, PMID 15919996